1-Acyl-sn-glycero-3-phosphoglycerol (N-C12:0) metabolism (SMP0684151)

Organism: Methylocella silvestris
Category: Metabolite Pathway / Metabolic
Propagated by homology from SMP0653493

Description:
The metabolism of 1-Acyl-sn-glycero-3-phosphoethanolamine compounds represents a tightly coordinated sequence of biosynthetic and degradative processes that connect lipid metabolism with central carbon pathways such as glycolysis. The pathway typically begins with the formation of glycerol 3-phosphate, generated through the NADPH-dependent reduction of dihydroxyacetone phosphate (DHAP) by glycerol-3-phosphate dehydrogenase, linking the lipid pathway to glycolytic intermediates. This glycerol 3-phosphate then serves as a foundational scaffold for phospholipid biosynthesis. In the first acylation step, glycerol-3-phosphate acyltransferase transfers an acyl group from a corresponding acyl-CoA (such as lauroyl-, myristoyl-, or palmitoyl-CoA) to the sn-1 position, producing a lysophosphatidic acid (LysoPA) species. A second acyl chain, typically unsaturated, is added at the sn-2 position by 1-acylglycerol-3-phosphate O-acyltransferase, forming a fully acylated phosphatidic acid (PA). This PA is then activated by CDP-diglyceride synthetase using cytidine triphosphate (CTP) to yield CDP-diacylglycerol (CDP-DG), a key intermediate in the biosynthesis of phospholipids. Through the action of phosphatidylserine synthase, L-serine is incorporated to form phosphatidylserine (PS), which is subsequently decarboxylated by phosphatidylserine decarboxylase to produce phosphatidylethanolamine (PE). This PE can then undergo N-acylation of its ethanolamine headgroup, catalyzed by phospholipase A1, which transfers an additional acyl group (often saturated) from an acyl-CoA to form 1-Acyl-sn-glycero-3-phosphoethanolamine (N-acyl-PE). At this point, the N-acyl-PE molecule may function as a membrane-associated signaling or structural lipid. However, it can also be routed back into central metabolism. Glycerophosphoryl diester phosphodiesterase hydrolyzes the compound to yield 1-acyl-sn-glycerol 3-phosphate, ethanolamine, and a proton. The liberated ethanolamine is further catabolized by ethanolamine ammonia-lyase, which converts it into acetaldehyde and ammonia. Acetaldehyde is then oxidized by acetaldehyde dehydrogenase in the presence of NAD⁺ and Coenzyme A to form acetyl-CoA, a core metabolic intermediate that feeds directly into the TCA cycle or glycolysis via the acetyl-CoA.